Generic genome-scale metabolic model of Homo sapiens (QuantitativeBiology/ai-hackathon-humangem): Pentose and glucuronate interconversions
Organism: Homo sapiens
16 reactions and 10 genes.

- D-xylose + H+ + NADPH ⇌ NADP+ + xylitol in the cytosol. xylitol:NADP+ oxidoreductase (EC 1.1.1.21), encoded by AKR1B1. Rhea 27448, 27445; KEGG R01431; MetaNetX MNXR146763.
- NAD+ + xylitol → H+ + L-xylulose + NADH in the cytosol. xylitol:NAD oxidoreductase (EC 1.1.1.15), no gene assigned. PMID 13373783. Rhea 68100; KEGG R05831; MetaNetX MNXR198170.
- H+ + L-xylulose + NADPH → NADP+ + xylitol in the cytosol. Xylitol:NADP+ 4-oxidoreductase (L-xylulose-forming) (EC 1.1.1.10), encoded by DCXR. PMID 28341, 4397414, 6821187. Rhea 17027, 17025; KEGG R01904; MetaNetX MNXR198168.
- NAD+ + xylitol → D-xylulose + H+ + NADH in the cytosol. xylitol:NAD+ 2-oxidoreductase (D-xylulose-forming) (EC 1.1.1.9), encoded by SORD. Rhea 20434, 20433; KEGG R01896; MetaNetX MNXR197796.
- ADP + D-xylulose-5-phosphate + H+ ⇌ ATP + D-xylulose in the cytosol. ATP:D-xylulose 5-phosphotransferase (EC 2.7.1.17), encoded by XYLB. Rhea 10964; KEGG R01639; MetaNetX MNXR197794.
- H+ + L-xylulose + NADH ⇌ L-arabitol + NAD+ in the cytosol. L-arabinitol:NAD+ 4-oxidoreductase (L-xylulose-forming), no gene assigned. Rhea 16381; KEGG R01903; MetaNetX MNXR198146.
- 3-dehydro-L-gulonate + H+ ⇌ CO2 + L-xylulose in the cytosol. 3-Dehydro-L-gulonate carboxy-lyase, no gene assigned. Rhea 11087, 11084; KEGG R01905; MetaNetX MNXR198152.
- D-xylose + NADP+ → D-xylonolactone + H+ + NADPH in the cytosol. D-xylose:NADP+ 1-oxidoreductase (EC 1.1.1.179), encoded by DHDH. Rhea 22000; KEGG R01430; MetaNetX MNXR132631.
- H+ + L-arabinose + NADPH → L-arabitol + NADP+ in the cytosol. L-Arabitol:NADP+ 1-oxidoreductase (EC 1.1.1.21, 1.1.1.2), encoded by AKR7A2 or AKR1B1 or AKR1A1. Rhea 25229; KEGG R01759; MetaNetX MNXR195657.
- glucuronate + H+ + NADPH ⇌ L-gulonate + NADP+ in the endoplasmic reticulum. L-gulonate:NADP+ 6-oxidoreductase (EC 1.1.1.19, 1.1.1.2), encoded by AKR1A1. Rhea 14909; KEGG R01481; MetaNetX MNXR132636.
- 3-dehydro-L-gulonate + H+ + NADH ⇌ L-gulonate + NAD+ in the cytosol. L-Gulonate:NAD+ 3-oxidoreductase (EC 1.1.1.45), encoded by CRYL1. Rhea 12892, 12889; KEGG R02640; MetaNetX MNXR100471.
- glucuronate + H+ + NADPH ⇌ L-gulonate + NADP+ in the cytosol. L-gulonate:NADP+ 6-oxidoreductase (EC 1.1.1.2), encoded by AKR1A1. PMID 1748675. Rhea 14909; KEGG R01481; MetaNetX MNXR132636.
- ATP + D-ribulose → ADP + H+ + ribulose-5-phosphate in the cytosol. ATP:D-ribulose 5-phosphotransferase (EC 2.7.1.15), encoded by RBKS. Rhea 17601; KEGG R01526; MetaNetX MNXR197755.
- H2O + UDP-glucuronate → D-glucuronate 1-phosphate + 2 H+ + UMP in the cytosol. ALG5 dolichyl-phosphate beta-glucosyltransferase (UDP-glucuronate) (EC 2.4.1.117), encoded by ALG5. MetaNetX MNXR146680.
- D-glucuronate 1-phosphate + H2O → glucuronate + Pi in the cytosol. D-glucuronate 1-phosphate hydrolysis, no gene assigned. MetaNetX MNXR145150.
- H2O + UDP-glucuronate → glucuronate + H+ + UDP in the cytosol. UDP-glucuronate glucuronohydrolase (EC 4.1.1.35), no gene assigned. Rhea 26073; KEGG R08615; MetaNetX MNXR188956.

Genes: DCXR, AKR1B1, SORD, DHDH, XYLB, AKR1A1, AKR7A2, CRYL1, RBKS, ALG5